# Nucleotide excision repair - Bacillus thuringiensis MC28
KEGG pathway btm03420
Organism: Bacillus thuringiensis MC28 (Prokaryotes > Bacteria > Bacilli > Bacillus)
Projected from a reference pathway through KEGG orthologs, so not all of it need apply to this organism.
Class: Genetic Information Processing > Replication and repair

Genes
  MC28_4768: Transcription-repair-coupling factor [K03723; EC 5.6.2.4]
  uvrA (MC28_4401): UvrABC system protein A [K03701]
  uvrB (MC28_4402): UvrABC system protein B [K03702]
  uvrC (MC28_3798): UvrABC system protein C [K03703]
  MC28_0449: ATP-dependent DNA helicase, UvrD/REP [K03657; EC 5.6.2.4]
  MC28_0274: UvrD/REP helicase [K03657; EC 5.6.2.4]
  MC28_2003: UvrD/Rep helicase [K03657; EC 5.6.2.4]
  MC28_5020: ATP-dependent DNA helicase pcrA [K03657; EC 5.6.2.4]
  MC28_3865: DNA polymerase I [K02335; EC 2.7.7.7]
  ligA (MC28_5021): DNA ligase [K01972; EC 6.5.1.2]
